Generated by homology with MetaCyc database (JunGeng/Microbiota-D3): L-methionine biosynthesis I
Organism: Acidaminococcus intestini
3 reactions and 5 genes.

reaction | equation | compartment | EC | gene rule | PMID
HOMOCYSMETB12-RXN: cob(I)alamin-dependent methionine synthase | 5-METHYL-THF-GLU-N + L-homocysteine → L-methionine + H4PteGlun | system | 2.1.1.13 | NQ562_RS09765 | -
RXN-15127: 2-iminopropanoate deaminase | 2-iminopropanoate + H2O → ammonium + pyruvate | system | 3.5.99.10 | NQ562_RS08835 or NQ562_RS03530 or NQ562_RS00690 | -
O-SUCCHOMOSERLYASE-RXN: cystathionine gamma-synthase;cystathionine gamma-lyase;O-succinylhomoserine(thiol)-lyase | L-cysteine + O-succinyl-L-homoserine ⇌ L-cystathionine + H+ + succinate | system | 2.5.1.48 | NQ562_RS09345 | -

Genes: NQ562_RS09765, NQ562_RS08835, NQ562_RS03530, NQ562_RS00690, NQ562_RS09345